iJO1366_updated (auz107/DS_Lab): genome-scale metabolic model of Escherichia coli str. K-12 substr. MG1655
File iJO1366_updated.xml in the GitHub repository auz107/DS_Lab.

The model has 2585 reactions, 1805 metabolites and 1366 genes. Metabolites by compartment: cytoplasm 1039, periplasm 442, extracellular 324.

Subsystems (reactions, genes):
- Transport, Inner Membrane: 334, 248
- Exchange and demand reactions: 330, 0
- Transport, Outer Membrane Porin: 270, 7
- Glycerophospholipid Metabolism: 246, 24
- Cofactor and Prosthetic Group Biosynthesis: 219, 179
- Alternate Carbon Metabolism: 195, 178
- Nucleotide Salvage Pathway: 140, 78
- Cell Envelope Biosynthesis: 134, 53
- Inorganic Ion Transport and Metabolism: 112, 82
- Lipopolysaccharide Biosynthesis / Recycling: 71, 56
- Oxidative Phosphorylation: 52, 99
- Transport, Outer Membrane: 46, 24
- Membrane Lipid Metabolism: 41, 15
- Arginine and Proline Metabolism: 40, 41
- Murein Recycling: 38, 29
- Unassigned: 27, 34
- Purine and Pyrimidine Biosynthesis: 25, 22
- Tyrosine, Tryptophan, and Phenylalanine Metabolism: 23, 24
- tRNA Charging: 22, 24
- Glycolysis/Gluconeogenesis: 22, 33
- Threonine and Lysine Metabolism: 19, 20
- Valine, Leucine, and Isoleucine Metabolism: 16, 15
- Methionine Metabolism: 15, 15
- Murein Biosynthesis: 15, 10
- Citric Acid Cycle: 14, 22
- Glycine and Serine Metabolism: 14, 15
- Nitrogen Metabolism: 13, 16
- Cysteine Metabolism: 13, 25
- Pentose Phosphate Pathway: 12, 15
- Pyruvate Metabolism: 10, 39
- Histidine Metabolism: 10, 9
- Methylglyoxal Metabolism: 9, 8
- Alanine and Aspartate Metabolism: 9, 12
- Folate Metabolism: 9, 10
- Anaplerotic Reactions: 8, 10
- Glutamate Metabolism: 6, 11
- Glyoxylate Metabolism: 4, 4
- Reactions with no subsystem: 2, 0

Biomass reaction E. coli biomass objective function (iJO1366) - WT - with 53.95 GAM estimate: 0.000223 10-Formyltetrahydrofolate [cytoplasm] + 0.000223 2-Demethylmenaquinol 8 [cytoplasm] + 2.5e-05 [2Fe-2S] iron-sulfur cluster [cytoplasm] + 0.000248 [4Fe-4S] iron-sulfur cluster [cytoplasm] + 0.000223 5-Methyltetrahydrofolate [cytoplasm] + 0.000279 Acetyl-CoA [cytoplasm] + 0.000223 Adenosylcobalamin [cytoplasm] + 0.499149 L-Alanine [cytoplasm] + 0.000223 S-Adenosyl-L-methionine [cytoplasm] + 0.28742 L-Arginine [cytoplasm] + 0.234232 L-Asparagine [cytoplasm] + 0.234232 L-Aspartate [cytoplasm] + 54.12 ATP [cytoplasm] + 0.000116 bis-molybdopterin guanine dinucleotide [cytoplasm] + 2e-06 Biotin [cytoplasm] + 0.004952 Calcium [cytoplasm] + 0.000223 chorismate [cytoplasm] + 0.004952 Chloride [cytoplasm] + 0.000168 Coenzyme A [cytoplasm] + 2.4e-05 Co2+ [cytoplasm] + 0.129799 CTP [cytoplasm] + 0.000674 Cu2+ [cytoplasm] + 0.088988 L-Cysteine [cytoplasm] + 0.024805 dATP [cytoplasm] + 0.025612 dCTP [cytoplasm] + 0.025612 dGTP [cytoplasm] + 0.024805 dTTP [cytoplasm] + 0.000223 Enterochelin [cytoplasm] + 0.000223 Flavin adenine dinucleotide oxidized [cytoplasm] + 0.006388 Fe2+ [cytoplasm] + 0.007428 Fe3+ [cytoplasm] + 0.255712 L-Glutamine [cytoplasm] + 0.255712 L-Glutamate [cytoplasm] + 0.595297 Glycine [cytoplasm] + 0.154187 Glycogen [cytoplasm] + 0.000223 Reduced glutathione [cytoplasm] + 0.209121 GTP [cytoplasm] + 48.7529 H2O [cytoplasm] + 0.000223 Heme O [cytoplasm] + 0.092056 L-Histidine [cytoplasm] + 0.282306 L-Isoleucine [cytoplasm] + 0.18569 potassium [cytoplasm] + 0.437778 L-Leucine [cytoplasm] + 3e-06 lipoate (protein bound) [cytoplasm] + 0.333448 L-Lysine [cytoplasm] + 3.1e-05 Malonyl-CoA [cytoplasm] + 0.149336 L-Methionine [cytoplasm] + 0.008253 magnesium [cytoplasm] + 0.000223 5,10-Methylenetetrahydrofolate [cytoplasm] + 0.000658 Mn2+ [cytoplasm] + 7e-06 Molybdate [cytoplasm] + 7e-06 molybdopterin cytosine dinucleotide [cytoplasm] + 7e-06 molybdopterin guanine dinucleotide [cytoplasm] + 0.000223 Menaquinol 8 [cytoplasm] + 0.001787 Nicotinamide adenine dinucleotide [cytoplasm] + 4.5e-05 Nicotinamide adenine dinucleotide - reduced [cytoplasm] + 0.000112 Nicotinamide adenine dinucleotide phosphate [cytoplasm] + 0.000335 Nicotinamide adenine dinucleotide phosphate - reduced [cytoplasm] + 0.012379 Ammonium [cytoplasm] + 0.000307 nickel [cytoplasm] + 0.012366 phosphatidylethanolamine (dihexadecanoyl, n-C16:0) [cytoplasm] + 0.009618 phosphatidylethanolamine (dihexadec-9enoyl, n-C16:1) [cytoplasm] + 0.004957 phosphatidylethanolamine (dioctadec-11-enoyl, n-C18:1) [cytoplasm] + 0.005707 Phosphatidylglycerol (dihexadecanoyl, n-C16:0) [cytoplasm] + 0.004439 Phosphatidylglycerol (dihexadec-9-enoyl, n-C16:1) [cytoplasm] + 0.002288 Phosphatidylglycerol (dioctadec-11-enoyl, n-C18:1) [cytoplasm] + 0.180021 L-Phenylalanine [cytoplasm] + 0.000223 Protoheme [cytoplasm] + 0.214798 L-Proline [cytoplasm] + 0.03327 Putrescine [cytoplasm] + 0.000223 Pyridoxal 5'-phosphate [cytoplasm] + 0.000223 Ubiquinol-8 [cytoplasm] + 0.000223 Riboflavin [cytoplasm] + 0.209684 L-Serine [cytoplasm] + 0.000223 Siroheme [cytoplasm] + 0.004126 Sulfate [cytoplasm] + 0.006744 Spermidine [cytoplasm] + 9.8e-05 Succinyl-CoA [cytoplasm] + 0.000223 5,6,7,8-Tetrahydrofolate [cytoplasm] + 0.000223 Thiamine diphosphate [cytoplasm] + 0.246506 L-Threonine [cytoplasm] + 0.055234 L-Tryptophan [cytoplasm] + 0.133993 L-Tyrosine [cytoplasm] + 5.5e-05 Undecaprenyl diphosphate [cytoplasm] + 0.140101 UTP [cytoplasm] + 0.411184 L-Valine [cytoplasm] + 0.000324 Zinc [cytoplasm] + 0.008151 core oligosaccharide lipid A [extracellular] + 0.002944 cardiolipin (tetrahexadecanoyl, n-C16:0) [periplasm] + 0.00229 cardiolipin (tetrahexadec-9-enoyl, n-C16:1) [periplasm] + 0.00118 cardiolipin (tetraoctadec-11-enoyl, n-C18:1) [periplasm] + 0.001345 two linked disacharide tripeptide murein units (uncrosslinked, middle of chain) [periplasm] + 0.000605 two disacharide linked murein units, tripeptide crosslinked tetrapeptide (A2pm->D-ala) (middle of chain) [periplasm] + 0.005381 two linked disacharide tetrapeptide murein units (uncrosslinked, middle of chain) [periplasm] + 0.005448 two disacharide linked murein units, tetrapeptide corsslinked tetrapeptide (A2pm->D-ala) (middle of chain) [periplasm] + 0.000673 three disacharide linked murein units (tetrapeptide crosslinked tetrapeptide (A2pm->D-ala) & tetrapeptide corsslinked tetrapeptide (A2pm->D-ala)) (middle of chain) [periplasm] + 0.031798 phosphatidylethanolamine (dihexadecanoyl, n-C16:0) [periplasm] + 0.024732 phosphatidylethanolamine (dihexadec-9enoyl, n-C16:1) [periplasm] + 0.012747 phosphatidylethanolamine (dioctadec-11-enoyl, n-C18:1) [periplasm] + 0.004892 Phosphatidylglycerol (dihexadecanoyl, n-C16:0) [periplasm] + 0.003805 Phosphatidylglycerol (dihexadec-9-enoyl, n-C16:1) [periplasm] + 0.001961 Phosphatidylglycerol (dioctadec-11-enoyl, n-C18:1) [periplasm] => 53.95 ADP [cytoplasm] + 53.95 H+ [cytoplasm] + 53.9459 Phosphate [cytoplasm] + 0.749831 Diphosphate [cytoplasm]

Biomass reaction E. coli biomass objective function (iJO1366) - core - with 53.95 GAM estimate: 0.000223 10-Formyltetrahydrofolate [cytoplasm] + 2.6e-05 [2Fe-2S] iron-sulfur cluster [cytoplasm] + 0.000223 2-Octaprenyl-6-hydroxyphenol [cytoplasm] + 0.00026 [4Fe-4S] iron-sulfur cluster [cytoplasm] + 0.513689 L-Alanine [cytoplasm] + 0.000223 S-Adenosyl-L-methionine [cytoplasm] + 0.295792 L-Arginine [cytoplasm] + 0.241055 L-Asparagine [cytoplasm] + 0.241055 L-Aspartate [cytoplasm] + 54.1248 ATP [cytoplasm] + 0.000122 bis-molybdopterin guanine dinucleotide [cytoplasm] + 2e-06 Biotin [cytoplasm] + 0.005205 Calcium [cytoplasm] + 0.005205 Chloride [cytoplasm] + 0.000576 Coenzyme A [cytoplasm] + 2.5e-05 Co2+ [cytoplasm] + 0.133508 CTP [cytoplasm] + 0.000709 Cu2+ [cytoplasm] + 0.09158 L-Cysteine [cytoplasm] + 0.026166 dATP [cytoplasm] + 0.027017 dCTP [cytoplasm] + 0.027017 dGTP [cytoplasm] + 0.026166 dTTP [cytoplasm] + 0.000223 Flavin adenine dinucleotide oxidized [cytoplasm] + 0.006715 Fe2+ [cytoplasm] + 0.007808 Fe3+ [cytoplasm] + 0.26316 L-Glutamine [cytoplasm] + 0.26316 L-Glutamate [cytoplasm] + 0.612638 Glycine [cytoplasm] + 0.215096 GTP [cytoplasm] + 48.6015 H2O [cytoplasm] + 0.094738 L-Histidine [cytoplasm] + 0.290529 L-Isoleucine [cytoplasm] + 0.195193 potassium [cytoplasm] + 0.450531 L-Leucine [cytoplasm] + 0.343161 L-Lysine [cytoplasm] + 0.153686 L-Methionine [cytoplasm] + 0.008675 magnesium [cytoplasm] + 0.000223 5,10-Methylenetetrahydrofolate [cytoplasm] + 0.000691 Mn2+ [cytoplasm] + 7e-06 Molybdate [cytoplasm] + 0.001831 Nicotinamide adenine dinucleotide [cytoplasm] + 0.000447 Nicotinamide adenine dinucleotide phosphate [cytoplasm] + 0.013013 Ammonium [cytoplasm] + 0.000323 nickel [cytoplasm] + 0.017868 phosphatidylethanolamine (dihexadecanoyl, n-C16:0) [cytoplasm] + 0.054154 phosphatidylethanolamine (dihexadec-9enoyl, n-C16:1) [cytoplasm] + 0.185265 L-Phenylalanine [cytoplasm] + 0.000223 Protoheme [cytoplasm] + 0.221055 L-Proline [cytoplasm] + 0.000223 Pyridoxal 5'-phosphate [cytoplasm] + 0.000223 Riboflavin [cytoplasm] + 0.215792 L-Serine [cytoplasm] + 0.000223 Siroheme [cytoplasm] + 0.004338 Sulfate [cytoplasm] + 0.000223 5,6,7,8-Tetrahydrofolate [cytoplasm] + 0.000223 Thiamine diphosphate [cytoplasm] + 0.253687 L-Threonine [cytoplasm] + 0.056843 L-Tryptophan [cytoplasm] + 0.137896 L-Tyrosine [cytoplasm] + 5.5e-05 Undecaprenyl diphosphate [cytoplasm] + 0.144104 UTP [cytoplasm] + 0.423162 L-Valine [cytoplasm] + 0.000341 Zinc [cytoplasm] + 0.019456 KDO(2)-lipid IV(A) [extracellular] + 0.013894 two disacharide linked murein units, pentapeptide crosslinked tetrapeptide (A2pm->D-ala) (middle of chain) [periplasm] + 0.045946 phosphatidylethanolamine (dihexadecanoyl, n-C16:0) [periplasm] + 0.02106 phosphatidylethanolamine (dihexadec-9enoyl, n-C16:1) [periplasm] => 53.95 ADP [cytoplasm] + 53.95 H+ [cytoplasm] + 53.9457 Phosphate [cytoplasm] + 0.773903 Diphosphate [cytoplasm]